# Cardiolipin Biosynthesis CL(14:0/20:0/22:0/25:0) (PW203302)

Organism: Homo sapiens
Category: Metabolic

## Summary
Cardiolipin (CL) is an important component of the inner mitochondrial membrane where it constitutes about 20% of the total lipid composition. It is essential for the optimal function of numerous enzymes that are involved in mitochondrial energy metabolism (Wikipedia). Cardiolipin biosynthesis occurs mainly in the mitochondria, but there also exists an alternative synthesis route for CDP-diacylglycerol that takes place in the endoplasmic reticulum. This second route may supplement this pathway. All membrane-localized enzymes are coloured dark green in the image. First, dihydroxyacetone phosphate (or glycerone phosphate) from glycolysis is used by the cytosolic enzyme glycerol-3-phosphate dehydrogenase [NAD(+)] to synthesize sn-glycerol 3-phosphate. Second, the mitochondrial outer membrane enzyme glycerol-3-phosphate acyltransferase esterifies an acyl-group to the sn-1 position of sn-glycerol 3-phosphate to form 1-acyl-sn-glycerol 3-phosphate (lysophosphatidic acid or LPA). Third, the enzyme 1-acyl-sn-glycerol-3-phosphate acyltransferase converts LPA into phosphatidic acid (PA or 1,2-diacyl-sn-glycerol 3-phosphate) by esterifying an acyl-group to the sn-2 position of the glycerol backbone. PA is then transferred to the inner mitochondrial membrane to continue cardiolipin synthesis. Fourth, magnesium-dependent phosphatidate cytidylyltransferase catalyzes the conversion of PA into CDP-diacylglycerol. Fifth, CDP-diacylglycerol--glycerol-3-phosphate 3-phosphatidyltransferase synthesizes phosphatidylglycerophosphate (PGP). Sixth, phosphatidylglycerophosphatase and protein-tyrosine phosphatase dephosphorylates PGP to form phosphatidylglycerol (PG). Last, cardiolipin synthase catalyzes the synthesis of cardiolipin by transferring a phosphatidyl group from a second CDP-diacylglycerol to PG. It requires a divalent metal cation cofactor.

## Proteins
Glycerol-3-phosphate dehydrogenase [NAD(+)], cytoplasmic (GPD1, P21695); 1-Acyl-sn-glycerol-3-phosphate acyltransferase epsilon (AGPAT5, Q9NUQ2); Phosphatidate cytidylyltransferase 2 (CDS2, O95674); CDP-diacylglycerol--glycerol-3-phosphate 3-phosphatidyltransferase, mitochondrial (PGS1, Q32NB8); Phosphatidylglycerophosphatase and protein-tyrosine phosphatase 1 (PTPMT1, Q8WUK0); Cardiolipin synthase (CRLS1, Q9UJA2); Glycerol-3-phosphate acyltransferase

## Genes in the diagram
GPAM

## Metabolites
CDP-DG(14:0/20:0); CDP-DG(22:0/25:0); Coenzyme A; Cytidine monophosphate; Cytidine triphosphate; Dihydroxyacetone phosphate; Eicosanoyl-CoA; Glycerol 3-phosphate; Hydrogen Ion; LysoPA(14:0/0:0); NAD; NADH; PA(14:0/20:0); PG(16:0/16:0); PGP(14:0/20:0); Phosphate; Pyrophosphate; Tetradecanoyl-CoA ; Water

## Reactions among these elements
1. Dihydroxyacetone phosphate + NADH => Glycerol 3-phosphate + NAD; catalyst: Glycerol-3-phosphate dehydrogenase [NAD(+)], cytoplasmic (GPD1)
2. CDP-DG(14:0/20:0) + Glycerol 3-phosphate => PGP(14:0/20:0) + Cytidine monophosphate; catalyst: CDP-diacylglycerol--glycerol-3-phosphate 3-phosphatidyltransferase, mitochondrial
3. Tetradecanoyl-CoA  + Glycerol 3-phosphate => Coenzyme A + LysoPA(14:0/0:0); catalyst: Glycerol-3-phosphate acyltransferase (GPAM), glycerol-3-phosphate acyltransferase
4. LysoPA(14:0/0:0) + Eicosanoyl-CoA => Coenzyme A + PA(14:0/20:0); catalyst: 1-Acyl-sn-glycerol-3-phosphate acyltransferase epsilon

## References
PMID 16678169, PMID 21173190, PMID 22409430, PMID 16460752